# Nucleotide excision repair - Burkholderia sp. JP2-270
KEGG pathway burk03420
Organism: Burkholderia sp. JP2-270 (Prokaryotes > Bacteria > Betaproteobacteria > Burkholderia)
The steps and any description are KEGG's general ones. This genome's genes are matched to them by orthology.
Class: Genetic Information Processing > Replication and repair

## Genes
  DM992_10785: transcription-repair coupling factor [K03723; EC 5.6.2.4]
  DM992_05990: excinuclease ABC subunit UvrA [K03701]
  uvrA (DM992_33980): excinuclease ABC subunit A [K03701]
  DM992_09050: excinuclease ABC subunit B [K03702]
  DM992_15880: excinuclease ABC subunit C [K03703]
  DM992_14280: DNA helicase II [K03657; EC 5.6.2.4]
  DM992_30160: DNA polymerase I [K02335; EC 2.7.7.7]
  ligA (DM992_10240): DNA ligase [K01972; EC 6.5.1.2]
  DM992_18330: ATP-dependent DNA helicase [K10844; EC 5.6.2.3]
